One subsystem of SRR9219895.asm1 (Gibbons-Lab/2021_microbiome_course_data), a genome-scale metabolic model of an organism or community that the file does not name: 3 reactions and 4 genes.
The model file names no subsystems; reactions are grouped by the subsystem or pathway that their identifiers have in BiGG, VMH, KEGG or MetaCyc, so a group may be only a fragment of its pathway.

reaction | equation | compartment | EC | gene rule | PMID
N-acetyl-L,L-diaminopimelate deacetylase | H2O + N6-Acetyl-LL-2,6-diaminoheptanedioate <-> LL-2,6-Diaminoheptanedioate + Acetate | cytosol | 3.5.1.47 | k141_171_14 or k141_55_3 | -
Dihydrodipicolinate reductase (NADH) reversible | 2,3-Dihydrodipicolinate + H+ + Nicotinamide adenine dinucleotide - reduced -> Nicotinamide adenine dinucleotide + 2,3,4,5-Tetrahydrodipicolinate | cytosol | 1.3.1.26 | k141_171_10 | -
L-2,3,4,5-tetrahydrodipicolinate N2-acetyltransferase | Acetyl-CoA + H2O + 2,3,4,5-Tetrahydrodipicolinate <-> Coenzyme A + N-Acetyl-L-2-amino-6-oxopimelate | cytosol | 2.3.1.-, 2.3.1.89 | k141_171_11 | -

Genes: k141_171_14, k141_55_3, k141_171_10, k141_171_11

Subsystem: Lysine biosynthesis